1897016.0 (lanl/friendlyNets): Purine metabolism
Organism: Roseburia sp. CAG:10041_57
51 reactions and 40 genes.
The model file names no subsystems; reactions are grouped by the subsystem or pathway that their identifiers have in BiGG, VMH, KEGG or MetaCyc, so a group may be only a fragment of its pathway.

reaction | equation | compartment | EC | gene rule | PMID
XTP pyrophosphohydrolase | XTP + H2O => XMP + PPi + 2 H+ | cytosol | 3.6.1.-, 3.6.1.19, 3.6.1.66 | OLA60018.1 | -
Xanthosine-5'-phosphate:L-glutamine amido-ligase (AMP-forming) | H2O + ATP + L-Glutamine + XMP => PPi + AMP + L-Glutamate + 3 H+ + GMP | cytosol | 6.3.5.2 | OLA61923.1 or OLA61923.1 | -
Guanosine 5'-monophosphate phosphohydrolase | GMP + H2O => Guanosine + Phosphate | cytosol | 3.1.3.5 | OLA61763.1 or OLA57739.1 or OLA61515.1 | -
guanosine:phosphate alpha-D-ribosyltransferase | Phosphate + Guanosine <=> Guanine + Ribose 1-phosphate | cytosol | 2.4.2.1, 2.4.2.15 | OLA62480.1 or OLA59159.1 | -
GMP:diphosphate 5-phospho-alpha-D-ribosyltransferase | PRPP + Guanine => PPi + H+ + GMP | cytosol | 2.4.2.22, 2.4.2.7, 2.4.2.8 | OLA58222.1 | -
ATP:GMP phosphotransferase | ATP + H+ + GMP <=> ADP + GDP | cytosol | 2.7.4.8 | OLA58732.1 | -
Deoxyguanosine:orthophosphate ribosyltransferase | Phosphate + Deoxyguanosine <=> Guanine + deoxyribose-1-phosphate | cytosol | 2.4.2.1, 2.4.2.4 | OLA62480.1 or OLA59159.1 | -
Deoxyadenosine:orthophosphate ribosyltransferase | Deoxyadenosine + Phosphate <=> Adenine + deoxyribose-1-phosphate | cytosol | 2.4.2.1 | OLA62480.1 or OLA59159.1 | -
AMP:diphosphate phospho-D-ribosyltransferase | PRPP + Adenine => PPi + AMP + H+ | cytosol | 2.4.2.7, 2.4.2.8 | OLA62057.1 | -
Adenosine:phosphate alpha-D-ribosyltransferase | Phosphate + Adenosine <=> Adenine + Ribose 1-phosphate | cytosol | 2.4.2.1 | OLA62480.1 or OLA59159.1 | -
inosine:phosphate alpha-D-ribosyltransferase | Phosphate + Inosine <=> Ribose 1-phosphate + HYXN | cytosol | 2.4.2.1, 2.4.2.15 | OLA62480.1 or OLA59159.1 | -
IMP:diphosphate phospho-D-ribosyltransferase | PRPP + HYXN => PPi + H+ + IMP | cytosol | 2.4.2.8 | OLA58222.1 | -
IMP:L-aspartate ligase (GDP-forming) | GTP + L-Aspartate + IMP => Phosphate + GDP + 2 H+ + Adenylosuccinate | cytosol | 6.3.4.4 | OLA61407.1 or OLA60146.1 | -
N6-(1,2-dicarboxyethyl)AMP AMP-lyase (fumarate-forming) | Adenylosuccinate <=> AMP + Fumarate | cytosol | 4.3.2.2 | OLA58090.1 or OLA58090.1 | -
1-(5'-Phosphoribosyl)-5-amino-4-(N-succinocarboxamide)-imidazole AMP-lyase | SAICAR <=> H+ + Fumarate + AICAR | cytosol | 4.3.2.2 | OLA58090.1 | -
1-(5'-Phosphoribosyl)-5-amino-4-imidazolecarboxamide:pyrophosphate phosphoribosyltransferase | AICAR + PPi + H+ <=> 5-Amino-4-imidazolecarboxyamide + PRPP | cytosol | 2.4.2.7 | OLA62057.1 | -
5-phosphoribosylamine:diphosphate phospho-alpha-D-ribosyltransferase (glutamate-amidating) | H2O + L-Glutamine + PRPP => 5-Phosphoribosylamine + PPi + L-Glutamate + H+ | cytosol | 2.4.2.14 | OLA58089.1 | -
5-Phospho-D-ribosylamine:glycine ligase (ADP-forming) | ATP + Glycine + 5-Phosphoribosylamine => ADP + Phosphate + H+ + GAR | cytosol | 6.3.4.13 | OLA62187.1 | -
10-Formyltetrahydrofolate:5'-phosphoribosylglycinamide formyltransferase | 10-Formyltetrahydrofolate + GAR <=> H+ + Tetrahydrofolate + N-Formyl-GAR | cytosol | 2.1.2.2 | OLA62186.1 | -
10-Formyltetrahydrofolate:5'-phosphoribosyl-5-amino-4-imidazolecarboxamide formyltransferase | 10-Formyltetrahydrofolate + AICAR <=> Tetrahydrofolate + FAICAR | cytosol | 2.1.2.3 | OLA62523.1 | -
IMP 1,2-hydrolase (decyclizing) | H2O + IMP <=> FAICAR | cytosol | 2.1.2.3, 3.5.4.10 | OLA62524.1 | -
5'-Phosphoribosylformylglycinamide:L-glutamine amido-ligase (ADP-forming) | H2O + ATP + L-Glutamine + N-Formyl-GAR => ADP + Phosphate + L-Glutamate + H+ + 5'-Phosphoribosylformylglycinamidine | cytosol | 6.3.5.3 | OLA59179.1 and OLA59179.1 | -
2-(Formamido)-N1-(5-phosphoribosyl)acetamidine cyclo-ligase (ADP-forming) | 5'-Phosphoribosylformylglycinamidine + ATP => AIR + ADP + Phosphate + H+ | cytosol | 6.3.3.1 | OLA62185.1 | -
XMP:pyrophosphate phosphoribosyltransferase | XAN + PRPP => PPi + H+ + XMP | cytosol | 2.4.2.22, 2.4.2.8 | OLA58281.1 | -
Xanthosine 5'-phosphate phosphohydrolase | H2O + XMP => Xanthosine + Phosphate | cytosol | 3.1.3.5 | OLA61763.1 or OLA57739.1 or OLA61515.1 | -
Xanthosine:orthophosphate ribosyltransferase | Phosphate + Xanthosine <=> XAN + Ribose 1-phosphate | cytosol | 2.4.2.-, 2.4.2.1 | OLA62480.1 or OLA59159.1 | -
IMP:NAD+ oxidoreductase | H2O + NAD + IMP <=> NADH + H+ + XMP | cytosol | 1.1.1.205 | OLA61516.1 or OLA62047.1 | -
Inosine 5'-monophosphate phosphohydrolase | H2O + IMP => Phosphate + Inosine | cytosol | 3.1.3.5, 3.1.3.99 | OLA61763.1 or OLA61515.1 or OLA57739.1 | -
Deoxyinosine:orthophosphate ribosyltransferase | Deoxyinosine + Phosphate <=> HYXN + deoxyribose-1-phosphate | cytosol | 2.4.2.1, 2.4.2.4 | OLA62480.1 or OLA59159.1 | -
guanosine-3',5'-bis(diphosphate) 3'-diphosphohydrolase | Guanosine 3',5'-bis(diphosphate) + H2O => GDP + PPi | cytosol | 3.1.7.2 | OLA62217.1 | -
Inosine 5'-triphosphate pyrophosphohydrolase | ITP + H2O => PPi + 2 H+ + IMP | cytosol | 3.6.1.-, 3.6.1.19, 3.6.1.8 | OLA60018.1 | -
ATP:AMP phosphotransferase | ATP + AMP + H+ <=> 2 ADP | cytosol | 2.7.4.3 | OLA58136.1 | -
2'-Deoxyguanosine 5'-monophosphate phosphohydrolase | dGMP + H2O => Deoxyguanosine + Phosphate | cytosol | 3.1.3.5 | OLA57739.1 or OLA61515.1 or OLA61763.1 | -
2'-Deoxyguanosine 5'-triphosphate:oxydized-thioredoxin 2'-oxidoreductase | GTP + trdrd => H2O + dGTP + trdox | cytosol | 1.17.4.2 | OLA62652.1 or OLA62177.1 | -
dGTP:pyruvate 2-O-phosphotransferase | dGTP + Pyruvate <=> dGDP + Phosphoenolpyruvate + H+ | cytosol | 2.7.1.40 | OLA58731.1 | -
dATP:pyruvate 2-O-phosphotransferase | Pyruvate + dATP <=> Phosphoenolpyruvate + H+ + dADP | cytosol | 2.7.1.40 | OLA58731.1 | -
ATP:dAMP phosphotransferase | dAMP + ATP + H+ <=> ADP + dADP | cytosol | 2.7.4.11, 2.7.4.3 | OLA58136.1 | -
Adenosine 5'-monophosphate phosphohydrolase | H2O + AMP => Adenosine + Phosphate | cytosol | 3.1.3.5 | OLA61763.1 or OLA61515.1 | -
P1,P4-bis(5'-adenosyl)-tetraphosphate adenylohydrolase | AppppA + H2O <=> ATP + AMP + H+ | cytosol | 3.6.1.17, 3.6.1.61 | OLA62386.1 | -
5-carboxyamino-1-(5-phospho-D-ribosyl)imidazole carboxymutase | 5-phosphoribosyl-5-carboxyaminoimidazole <=> 5'-Phosphoribosyl-4-carboxy-5-aminoimidazole | cytosol | 5.4.99.18 | OLA62184.1 | -
1-(5-Phosphoribosyl)-5-amino-4-carboxyimidazole:L-aspartate ligase (ADP-forming) | 5'-Phosphoribosyl-4-carboxy-5-aminoimidazole + ATP + L-Aspartate => SAICAR + ADP + Phosphate + H+ | cytosol | 6.3.2.6 | OLA58088.1 | -
ADPribose ribophosphohydrolase | ADPribose + H2O => AMP + 2 H+ + ribose-5-phosphate | cytosol | 3.6.1.-, 3.6.1.13, 3.6.1.21 | OLA61855.1 or OLA60549.1 | -
GTP:pyruvate 2-O-phosphotransferase | Pyruvate + GTP => GDP + Phosphoenolpyruvate + H+ | cytosol | 2.7.1.40 | OLA58731.1 | -
ATP:GTP 3'-diphosphotransferase | ATP + GTP => Guanosine 5'-triphosphate,3'-diphosphate + AMP + 2 H+ | cytosol | 2.7.6.5 | OLA60343.1 or OLA59474.1 or OLA60128.1 or OLA58371.1 or OLA62217.1 | -
GTP phosphohydrolase (vesicle-releasing) | H2O + GTP => Phosphate + GDP + H+ | cytosol | 3.6.1.15, 3.6.1.5, 3.6.5.1 | OLA58169.1 | -
2'-Deoxyadenosine 5'-monophosphate phosphohydrolase | H2O + dAMP => Phosphate + Deoxyadenosine | cytosol | 3.1.3.5 | OLA61763.1 or OLA57739.1 or OLA61515.1 | -
2'-Deoxyguanosine 5'-diphosphate:oxidized-thioredoxin 2'-oxidoreductase | GDP + trdrd => H2O + dGDP + trdox | cytosol | 1.17.4.1 | OLA57923.1 | -
ATP:carbamate phosphotransferase | ATP + CO2 + NH3 <=> ADP + 2 H+ + Carbamoylphosphate | cytosol | 2.7.2.2 | OLA61770.1 | -
2'-Deoxyinosine-5'-triphosphate pyrophosphohydrolase | dITP + H2O => dIMP + PPi + 2 H+ | cytosol | 3.6.1.-, 3.6.1.19 | OLA60018.1 | -
2'-Deoxyadenosine 5'-triphosphate:oxydized-thioredoxin 2'-oxidoreductase | ATP + trdrd => H2O + dATP + trdox | cytosol | 1.17.4.2 | OLA62652.1 or OLA62177.1 | -
rxn04457 | 5-Hydroxy-2-oxo-4-ureido-2,5-dihydro-1H-imidazole-5-carboxylate => (R)-Allantoin + CO2 | cytosol | - | - | -

Genes: OLA58222.1, OLA62480.1, OLA59159.1, OLA58090.1, OLA62057.1, OLA60018.1, OLA62217.1, OLA58136.1, OLA61763.1, OLA57739.1, OLA61515.1, OLA58731.1, OLA61923.1, OLA62652.1, OLA62177.1, OLA58089.1, OLA61407.1, OLA60146.1, OLA62386.1, OLA58088.1, OLA58281.1, OLA62524.1, OLA62184.1, OLA61855.1, OLA60549.1, OLA62187.1, OLA60343.1, OLA59474.1, OLA60128.1, OLA58371.1, OLA62185.1, OLA62523.1, OLA61516.1, OLA62047.1, OLA58169.1, OLA59179.1, OLA57923.1, OLA61770.1, OLA62186.1, OLA58732.1